valproate beta-oxidation in Enterococcus faecalis
Subsystem of KB1 (AGStecher/OMM12-Resource), a genome-scale metabolic model of Enterococcus faecalis. It holds 20 reactions and 2 genes.

1. Succinyl-CoA:acetyl-CoA C-acyltransferase, EC 2.3.1.9, 2.3.1.16
   CoA + 3-Oxoadipyl-CoA -> Acetyl-CoA + Succinyl-CoA  (cytosol)
   Genes: QQR12065_1

2. acetyl-CoA:propanoyl-CoA 2-C-acetyltransferase, EC 2.3.1.9, 2.3.1.16
   Acetyl-CoA + Propionyl-CoA <-> CoA + 2-Methylacetoacetyl-CoA  (cytosol)
   Genes: QQR12065_1

3. butanoyl-CoA:acetyl-CoA C-butanoyltransferase, EC 2.3.1.9, 2.3.1.16
   Acetyl-CoA + Butyryl-CoA <-> CoA + 3-Oxohexanoyl-CoA  (cytosol)
   Genes: QQR12065_1

4. Octanoyl-CoA:acetyl-CoA C-acyltransferase, EC 2.3.1.9, 2.3.1.16
   Acetyl-CoA + Octanoyl-CoA <-> CoA + 3-Oxodecanoyl-CoA  (cytosol)
   Genes: QQR12065_1

5. myristoyl-CoA:acetylCoA C-myristoyltransferase, EC 2.3.1.9, 2.3.1.16
   Acetyl-CoA + Myristoyl-CoA <-> CoA + 3-Oxopalmitoyl-CoA  (cytosol)
   Genes: QQR12065_1

6. Decanoyl-CoA:acetyl-CoA C-acyltransferase, EC 2.3.1.9, 2.3.1.16
   Acetyl-CoA + Decanoyl-CoA <-> CoA + 3-Oxododecanoyl-CoA  (cytosol)
   Genes: QQR12065_1

7. Hexanoyl-CoA:acetyl-CoA C-acyltransferase, EC 2.3.1.9, 2.3.1.16
   Acetyl-CoA + Hexanoyl-CoA <-> CoA + 3-Oxooctanoyl-CoA  (cytosol)
   Genes: QQR12065_1

8. rxn03796, EC 2.3.1.9, 2.3.1.16
   CoA + Benzoyl acetyl-CoA <-> H+ + Acetyl-CoA + Benzoyl-CoA  (cytosol)
   Genes: QQR12065_1

9. Acyl-CoA:acetyl-CoA C-acyltransferase, EC 2.3.1.9, 2.3.1.16
   Acetyl-CoA + Acyl-CoA <-> CoA + 3-Oxoacyl-CoA  (cytosol)
   Genes: QQR12065_1

10. Lauroyl-CoA:acetyl-CoA C-acyltransferase, EC 2.3.1.9, 2.3.1.16
   Acetyl-CoA + Lauroyl-CoA <-> CoA + 3-Oxotetradecanoyl-CoA  (cytosol)
   Genes: QQR12065_1

11. rxn07681, EC 2.3.1.9, 2.3.1.16
   Acetyl-CoA + OPC6-CoA <-> CoA + 3-Oxo-OPC8-CoA  (cytosol)
   Genes: QQR12065_1

12. rxn07685, EC 2.3.1.9, 2.3.1.16
   Acetyl-CoA + OPC4-CoA <-> CoA + 3-Oxo-OPC6-CoA  (cytosol)
   Genes: QQR12065_1

13. rxn07689, EC 2.3.1.9, 2.3.1.16
   Acetyl-CoA + (+)-7-Isojasmonic acid CoA <-> CoA + 3-Oxo-OPC4-CoA  (cytosol)
   Genes: QQR12065_1

14. rxn07727, EC 2.3.1.9, 2.3.1.16
   Acetyl-CoA + (4Z,7Z,10Z,13Z,16Z,19Z)-Docosahexaenoyl-CoA <-> CoA + (6Z,9Z,12Z,15Z,18Z,21Z)-3-Oxotetracosahexa-6,9,12,15,18,21-enoyl-CoA  (cytosol)
   Genes: QQR12065_1

15. rxn07743, EC 2.3.1.9, 2.3.1.16
   Acetyl-CoA + (4Z,7Z,10Z,13Z,16Z)-Docosapentaenoyl-CoA <-> CoA + (6Z,9Z,12Z,15Z,18Z)-3-Oxotetracosapenta-6,9,12,15,18-enoyl-CoA  (cytosol)
   Genes: QQR12065_1

16. 7-methyl-3-oxo-6-octenoyl-CoA:acetyl-CoA C-acyltransferase, EC 2.3.1.9, 2.3.1.16
   CoA + 7-Methyl-3-oxo-6-octenoyl-CoA <-> Acetyl-CoA + 5-Methylhex-4-enoyl-CoA  (cytosol)
   Genes: QQR12065_1

17. 3-methylcrotonyl-CoA:acetyl-CoA C-acyltransferase, EC 2.3.1.9, 2.3.1.16
   CoA + 5-Methyl-3-oxo-4-hexenoyl-CoA <-> H+ + Acetyl-CoA + Dimethylacryloyl-CoA  (cytosol)
   Genes: QQR12065_1

18. Butanoate:CoA ligase (AMP-forming), EC 6.2.1.2, 6.2.1.3
   ATP + CoA + Butyrate -> PPi + H+ + AMP + Butyryl-CoA  (cytosol)
   Genes: QQR13478_1

19. acetyl-CoA C-acyltransferase, putative / 3-ketoacyl-CoA thiolase, putative, EC 2.3.1.9, 2.3.1.16
   CoA + 3alpha,7alpha-Dihydroxy-5beta-24-oxocholestanoyl-CoA -> Propionyl-CoA + Chenodeoxyglycocholoyl-CoA  (cytosol)
   Genes: QQR12065_1

20. 3-ketoacyl-CoA thiolase, EC 2.3.1.9, 2.3.1.16
   CoA + 3-Oxostearoyl-CoA -> H+ + Acetyl-CoA + Palmitoyl-CoA  (cytosol)
   Genes: QQR12065_1